GCF_009876425.1 (pascalaldo/bigg_models_data): Starch and sucrose metabolism
Organism: an organism or community that the file does not name
8 reactions and 10 genes.
The model file names no subsystems; reactions are grouped by the subsystem or pathway that their identifiers have in BiGG, VMH, KEGG or MetaCyc, so a group may be only a fragment of its pathway.

1. 6PHBG_2
   Cellobiose 6 phosphate C12H21O14P + H2O → D-Glucose 6-phosphate + D-Glucose + 2 H+  (cytosol)
   Genes: CLOINNGCF_009876425_04035 or CLOINNGCF_009876425_07575 or CLOINNGCF_009876425_16605 or CLOINNGCF_009876425_20330

2. Beta-fructofuranosidase
   H2O + Alpha,alpha'-Trehalose 6-phosphate ⇌ D-Fructose + D-Glucose 6-phosphate  (cytosol)
   Genes: CLOINNGCF_009876425_05915

3. Maltose 6  phosphate glucosidase, EC 3.2.1.122
   H2O + Maltose 6'-phosphate ⇌ D-Glucose 6-phosphate + D-Glucose  (cytosol)
   Genes: CLOINNGCF_009876425_04035 or CLOINNGCF_009876425_05915

4. Beta-glucosidase, EC 3.2.1.21, 3.2.1.74
   Cellobiose + H2O ⇌ 2 D-Glucose  (cytosol)
   Genes: CLOINNGCF_009876425_00150

5. Beta-glucoside kinase
   ATP + Cellobiose + H2O → ADP + D-Glucose 6-phosphate + D-Glucose + H+  (cytosol)
   Genes: CLOINNGCF_009876425_18840

6. Alpha glucosidase, EC 3.2.1.20
   H2O + Maltose → 2 D-Glucose  (cytosol)
   Genes: CLOINNGCF_009876425_19345

7. MNXR86162
   Maltose + Phosphate → H2O + Maltose 6'-phosphate  (cytosol)
   Genes: CLOINNGCF_009876425_19350

8. PGMT_2
   Beta D Glucose 1 phosphate → D-Glucose 6-phosphate  (cytosol)
   Genes: CLOINNGCF_009876425_17430